AGORA2 Erysipelotrichaceae nov ERR2221230: Pyruvate metabolism
Organism: Erysipelotrichaceae nov ERR2221230
18 reactions and 42 genes.

reaction | equation | compartment | EC | gene rule | PMID
aldehyde dehydrogenase (aminoacetaldehyde, nad[c]) | Aminoacetaldehyde + H2O + NAD+ ⇌ Glycine + 2 H+ + NADH | cytosol | 1.2.1.3 | ERR2221230.contigs.RAST.CDS.2599 | -
acetaldehyde dehydrogenase (acetylating) | Acetaldehyde + CoA + NAD+ ⇌ Acetyl-CoA + H+ + NADH | cytosol | 1.2.1.10 | ERR2221230.contigs.RAST.CDS.1679 | -
Acetyl-CoA:carbon-dioxide ligase (ADP-forming) | Acetyl-CoA + Carboxybiotin-carboxyl-carrier protein → Holocarboxylase (biotin covalent bound to Lys residue of apoC) + Malonyl-CoA | cytosol | 6.4.1.2 | ERR2221230.contigs.RAST.CDS.692 and ERR2221230.contigs.RAST.CDS.693 | -
Pyruvate-flavodoxin oxidoreductase (EC 1.2.7.-) | Acetyl-CoA + CO2 + Reduced ferredoxin ⇌ CoA + Oxidized ferredoxin + H+ + Pyruvate | cytosol | 1.2.7.1 | ERR2221230.contigs.RAST.CDS.2742 | -
D-Lactate Dehydrogenase | D-lactate + NAD+ ⇌ H+ + NADH + Pyruvate | cytosol | 1.1.1.28 | ERR2221230.contigs.RAST.CDS.3798 | -
pyruvate formate lyase | CoA + Pyruvate → Acetyl-CoA + Formate | cytosol | 2.3.1.54 | (ERR2221230.contigs.RAST.CDS.3419 or ERR2221230.contigs.RAST.CDS.1570 or ERR2221230.contigs.RAST.CDS.4091 or ERR2221230.contigs.RAST.CDS.719 or ERR2221230.contigs.RAST.CDS.970 or ERR2221230.contigs.RAST.CDS.737) or (ERR2221230.contigs.RAST.CDS.736 or ERR2221230.contigs.RAST.CDS.4092 or ERR2221230.contigs.RAST.CDS.971 or ERR2221230.contigs.RAST.CDS.720 or ERR2221230.contigs.RAST.CDS.1569 or ERR2221230.contigs.RAST.CDS.3418) | -
phosphotransacetylase | Acetyl-CoA + phosphate ⇌ Acetyl phosphate + CoA | cytosol | 2.3.1.8 | ERR2221230.contigs.RAST.CDS.2305 or ERR2221230.contigs.RAST.CDS.4096 or ERR2221230.contigs.RAST.CDS.2085 | -
acetate kinase | Acetate + ATP ⇌ Acetyl phosphate + ADP | cytosol | 2.7.2.1 | ERR2221230.contigs.RAST.CDS.3544 | -
alcohol dehydrogenase (glycerol) | D-Glyceraldehyde + H+ + NADH ⇌ Glycerol + NAD+ | cytosol | 1.1.1.1 | ERR2221230.contigs.RAST.CDS.2423 or ERR2221230.contigs.RAST.CDS.2171 or ERR2221230.contigs.RAST.CDS.4367 or ERR2221230.contigs.RAST.CDS.1679 | -
alcohol dehydrogenase (butanol) | butanol + NAD+ ⇌ Butanal + H+ + NADH | cytosol | 1.1.1.- | unknown gene and (ERR2221230.contigs.RAST.CDS.3297 or ERR2221230.contigs.RAST.CDS.4016 or ERR2221230.contigs.RAST.CDS.2240 or ERR2221230.contigs.RAST.CDS.1503 or ERR2221230.contigs.RAST.CDS.2937 or ERR2221230.contigs.RAST.CDS.926) | -
Dihydroxyacetone phosphotransferase | glycerone + Phosphoenolpyruvate → Dihydroxyacetone phosphate + Pyruvate | cytosol | 2.7.1.121 | (ERR2221230.contigs.RAST.CDS.3109 or ERR2221230.contigs.RAST.CDS.1466 or ERR2221230.contigs.RAST.CDS.2426) or (ERR2221230.contigs.RAST.CDS.1465 or ERR2221230.contigs.RAST.CDS.3108 or ERR2221230.contigs.RAST.CDS.2427) | -
D-Lactate dehydrogenase irreversible | 2 Ferricytochrome c + D-lactate → 2 Ferrocytochrome C + 2 H+ + Pyruvate | cytosol | 1.1.2.4, 1.1.2.5 | ERR2221230.contigs.RAST.CDS.3798 | -
D-lactate dehydrogenase | D-lactate + Ubiquinone-8 → Pyruvate + Ubiquinol-8 | cytosol | 1.1.2.4 | ERR2221230.contigs.RAST.CDS.3798 | -
Lactoylglutathione Lyase | Reduced glutathione + methylglyoxal → (R)-S-lactoylglutathionate(1-) | cytosol | 4.4.1.5 | ERR2221230.contigs.RAST.CDS.2843 | -
L-Lactate dehydrogenase, irreversible | 2 Ferricytochrome c + L-lactate → 2 Ferrocytochrome C + 2 H+ + Pyruvate | cytosol | - | ERR2221230.contigs.RAST.CDS.1848 or ERR2221230.contigs.RAST.CDS.4394 or ERR2221230.contigs.RAST.CDS.4393 | -
L-Lactate dehydrogenase (ubiquinone) | L-lactate + Ubiquinone-8 → Pyruvate + Ubiquinol-8 | cytosol | 1.1.2.3 | ERR2221230.contigs.RAST.CDS.4394 or ERR2221230.contigs.RAST.CDS.1848 or ERR2221230.contigs.RAST.CDS.4393 | -
L-Lactate dehydrogenase (menaquinone) | L-lactate + Menaquinone 8 → Menaquinol 8 + Pyruvate | cytosol | 1.1.2.3 | ERR2221230.contigs.RAST.CDS.4394 or ERR2221230.contigs.RAST.CDS.1848 or ERR2221230.contigs.RAST.CDS.4393 | -
Malic Enzyme (NADP) | L-malate + NADP+ → CO2 + NADPH + Pyruvate | cytosol | 1.1.1.40 | ERR2221230.contigs.RAST.CDS.2701 | -

Genes: ERR2221230.contigs.RAST.CDS.2599, ERR2221230.contigs.RAST.CDS.1679, ERR2221230.contigs.RAST.CDS.692, ERR2221230.contigs.RAST.CDS.693, ERR2221230.contigs.RAST.CDS.3544, ERR2221230.contigs.RAST.CDS.2423, ERR2221230.contigs.RAST.CDS.2171, ERR2221230.contigs.RAST.CDS.4367, ERR2221230.contigs.RAST.CDS.3297, ERR2221230.contigs.RAST.CDS.4016, ERR2221230.contigs.RAST.CDS.2240, ERR2221230.contigs.RAST.CDS.1503, ERR2221230.contigs.RAST.CDS.2937, ERR2221230.contigs.RAST.CDS.926, ERR2221230.contigs.RAST.CDS.3109, ERR2221230.contigs.RAST.CDS.1466, ERR2221230.contigs.RAST.CDS.2426, ERR2221230.contigs.RAST.CDS.1465, ERR2221230.contigs.RAST.CDS.3108, ERR2221230.contigs.RAST.CDS.2427, ERR2221230.contigs.RAST.CDS.3798, ERR2221230.contigs.RAST.CDS.2843, ERR2221230.contigs.RAST.CDS.1848, ERR2221230.contigs.RAST.CDS.4394, ERR2221230.contigs.RAST.CDS.4393, ERR2221230.contigs.RAST.CDS.2701, ERR2221230.contigs.RAST.CDS.3419, ERR2221230.contigs.RAST.CDS.1570, ERR2221230.contigs.RAST.CDS.4091, ERR2221230.contigs.RAST.CDS.719, ERR2221230.contigs.RAST.CDS.970, ERR2221230.contigs.RAST.CDS.737, ERR2221230.contigs.RAST.CDS.736, ERR2221230.contigs.RAST.CDS.4092, ERR2221230.contigs.RAST.CDS.971, ERR2221230.contigs.RAST.CDS.720, ERR2221230.contigs.RAST.CDS.1569, ERR2221230.contigs.RAST.CDS.3418, ERR2221230.contigs.RAST.CDS.2742, ERR2221230.contigs.RAST.CDS.2305, ERR2221230.contigs.RAST.CDS.4096, ERR2221230.contigs.RAST.CDS.2085